A KEGG organism pathway
Organism: Flavobacterium dauae (Prokaryotes > Bacteria > Bacteroidota > Flavobacterium)
The steps and any description are KEGG's general ones. This genome's genes are matched to them by orthology.

Reaction sequence 1:
(1) D-Fructose 6-phosphate + D-Glyceraldehyde 3-phosphate <=> D-Erythrose 4-phosphate + D-Xylulose 5-phosphate (R01067, EC 2.2.1.1). Catalysed by transketolase: NU10_08455, NU10_08465.
(2) D-Erythrose 4-phosphate + D-Fructose 6-phosphate <=> Sedoheptulose 7-phosphate + D-Glyceraldehyde 3-phosphate. Sedoheptulose 7-phosphate + D-Glyceraldehyde 3-phosphate <=> D-Erythrose 4-phosphate + D-Fructose 6-phosphate (R08575, EC 2.2.1.2). Catalysed by transaldolase: fsa (NU10_07745).
(3) Sedoheptulose 7-phosphate + D-Glyceraldehyde 3-phosphate <=> D-Ribose 5-phosphate + D-Xylulose 5-phosphate (R01641, EC 2.2.1.1). Catalysed by transketolase: NU10_08455, NU10_08465.
(4) D-Xylulose 5-phosphate <=> D-Ribulose 5-phosphate. D-Ribulose 5-phosphate <=> D-Xylulose 5-phosphate (R01529, EC 5.1.3.1). Catalysed by ribulose-phosphate 3-epimerase: rpe (NU10_00620).
(5) D-Ribulose 5-phosphate <=> D-Ribose 5-phosphate. D-Ribose 5-phosphate <=> D-Ribulose 5-phosphate (R01056, EC 5.3.1.6). Catalysed by ribose 5-phosphate isomerase B: rpiB (NU10_13505).

Reaction sequence 2 (genes listed for only part of it):
(1) CO2 + D-Ribulose 1,5-bisphosphate <=> 3-Phospho-D-glycerate. Reaction R00024. No gene is listed for this step.
(2) 3-Phospho-D-glycerate <=> 3-Phospho-D-glyceroyl phosphate. ATP + 3-Phospho-D-glycerate <=> ADP + 3-Phospho-D-glyceroyl phosphate (R01512, EC 2.7.2.3). Catalysed by phosphoglycerate kinase: NU10_13570.
(3) 3-Phospho-D-glyceroyl phosphate <=> D-Glyceraldehyde 3-phosphate. D-Glyceraldehyde 3-phosphate + Orthophosphate + NAD+ <=> 3-Phospho-D-glyceroyl phosphate + NADH + H+ (R01061, EC 1.2.1.12). Catalysed by glyceraldehyde 3-phosphate dehydrogenase (phosphorylating): NU10_02980, gap (NU10_03840), gap (NU10_07450).
(4) D-Glyceraldehyde 3-phosphate <=> Glycerone phosphate (R01015, EC 5.3.1.1). Catalysed by triosephosphate isomerase (TIM): tpiA (NU10_09725).
(5) D-Glyceraldehyde 3-phosphate + Glycerone phosphate <=> D-Fructose 1,6-bisphosphate. D-Fructose 1,6-bisphosphate <=> Glycerone phosphate + D-Glyceraldehyde 3-phosphate (R01068, EC 4.1.2.13). Catalysed by fructose-bisphosphate aldolase, class II: fbaA (NU10_09850).
(6) D-Fructose 1,6-bisphosphate <=> D-Fructose 6-phosphate. D-Fructose 1,6-bisphosphate + H2O <=> D-Fructose 6-phosphate + Orthophosphate (R00762, EC 3.1.3.11). Catalysed by fructose-1,6-bisphosphatase I: fbp (NU10_12510).
(7) D-Fructose 6-phosphate + D-Glyceraldehyde 3-phosphate <=> D-Erythrose 4-phosphate + D-Xylulose 5-phosphate. Reaction R01067 (NU10_08455, NU10_08465), as in step 1 of reaction sequence 1.
(8) D-Erythrose 4-phosphate + Glycerone phosphate <=> Sedoheptulose 1,7-bisphosphate. Sedoheptulose 1,7-bisphosphate <=> Glycerone phosphate + D-Erythrose 4-phosphate (R01829, EC 4.1.2.13). Catalysed by fructose-bisphosphate aldolase, class II: fbaA.
(9) From the product of step 7: D-Erythrose 4-phosphate + D-Fructose 6-phosphate <=> Sedoheptulose 7-phosphate + D-Glyceraldehyde 3-phosphate. Reaction R08575 (fsa), as in step 2 of reaction sequence 1.
(10) From the product of step 8: Sedoheptulose 1,7-bisphosphate <=> Sedoheptulose 7-phosphate. Reaction R01845. No gene is listed for this step.
(11) Sedoheptulose 7-phosphate + D-Glyceraldehyde 3-phosphate <=> D-Ribose 5-phosphate + D-Xylulose 5-phosphate. Reaction R01641 (NU10_08455, NU10_08465), as in step 3 of reaction sequence 1.
(12) D-Ribose 5-phosphate <=> D-Ribulose 5-phosphate. Reaction R01056 (rpiB), as in step 5 of reaction sequence 1.
(13) From the product of step 11: D-Xylulose 5-phosphate <=> D-Ribulose 5-phosphate. Reaction R01529 (rpe), as in step 4 of reaction sequence 1.
(14) D-Ribulose 5-phosphate <=> D-Ribulose 1,5-bisphosphate. Reaction R01523. No gene is listed for this step.

Reaction sequence 3 (genes listed for only part of it):
(1) beta-D-Glucose 6-phosphate <=> D-Glucono-1,5-lactone 6-phosphate. Reaction R02736 or R10907. No gene is listed for this step.
(2) D-Glucono-1,5-lactone 6-phosphate <=> 6-Phospho-D-gluconate. Reaction R02035. No gene is listed for this step.
(3) 6-Phospho-D-gluconate <=> D-Ribulose 5-phosphate. Reaction R01528 or R10221. No gene is listed for this step.
(4) D-Ribulose 5-phosphate <=> D-Xylulose 5-phosphate. Reaction R01529 (rpe), as in step 4 of reaction sequence 1.
(5) From the product of step 3: D-Ribulose 5-phosphate <=> D-Ribose 5-phosphate. Reaction R01056 (rpiB), as in step 5 of reaction sequence 1.
(6) D-Ribose 5-phosphate + D-Xylulose 5-phosphate <=> Sedoheptulose 7-phosphate + D-Glyceraldehyde 3-phosphate. Reaction R01641 (NU10_08455, NU10_08465), as in step 3 of reaction sequence 1.
(7) Sedoheptulose 7-phosphate + D-Glyceraldehyde 3-phosphate <=> D-Erythrose 4-phosphate + D-Fructose 6-phosphate. Reaction R08575 (fsa), as in step 2 of reaction sequence 1.
(8) D-Erythrose 4-phosphate + D-Xylulose 5-phosphate <=> D-Fructose 6-phosphate + D-Glyceraldehyde 3-phosphate. Reaction R01067 (NU10_08455, NU10_08465), as in step 1 of reaction sequence 1.
(9) D-Fructose 6-phosphate <=> alpha-D-Glucose 6-phosphate. alpha-D-Glucose 6-phosphate <=> D-Fructose 6-phosphate (R13199, EC 5.3.1.9). Catalysed by glucose-6-phosphate isomerase: pgi (NU10_01150).
(10) alpha-D-Glucose 6-phosphate <=> beta-D-Glucose 6-phosphate (R02739, EC 5.3.1.9). Catalysed by glucose-6-phosphate isomerase: pgi.

Further reactions:
  Acetyl-CoA <=> Malonyl-CoA. ATP + Acetyl-CoA + HCO3- <=> ADP + Orthophosphate + Malonyl-CoA (R00742, EC 6.4.1.2). Catalysed by acetyl-CoA carboxylase, biotin carboxylase subunit: accC (NU10_01170), accC (NU10_10550); acetyl-CoA carboxylase carboxyl transferase subunit alpha: NU10_06235; acetyl-CoA carboxylase carboxyl transferase subunit beta: accD (NU10_09855); acetyl-CoA carboxylase biotin carboxyl carrier protein: accB (NU10_10545).
  Propanoyl-CoA <=> (S)-Methylmalonyl-CoA. ATP + Propanoyl-CoA + HCO3- <=> ADP + Orthophosphate + (S)-Methylmalonyl-CoA (R01859, EC 6.4.1.3). Catalysed by propionyl-CoA carboxylase beta subunit: NU10_01175.
  (S)-Methylmalonyl-CoA <=> (R)-Methylmalonyl-CoA. (R)-Methylmalonyl-CoA <=> (S)-Methylmalonyl-CoA (R02765, EC 5.1.99.1). Catalysed by methylmalonyl-CoA/ethylmalonyl-CoA epimerase: mce (NU10_09645).
  (R)-Methylmalonyl-CoA <=> Succinyl-CoA (R00833, EC 5.4.99.2). Catalysed by methylmalonyl-CoA mutase: NU10_02945, scpA (NU10_02960).
  Succinate <=> Fumarate. Quinone + Succinate <=> Hydroquinone + Fumarate (R02164, EC 1.3.5.1). Catalysed by succinate dehydrogenase flavoprotein subunit: NU10_01620; succinate dehydrogenase iron-sulfur subunit: NU10_01625; succinate dehydrogenase cytochrome b subunit: NU10_01615.
  Fumarate <=> (S)-Malate. (S)-Malate <=> Fumarate + H2O (R01082, EC 4.2.1.2). Catalysed by fumarate hydratase, class I: NU10_10380; fumarate hydratase, class II: fumC (NU10_08120).
  (S)-3-Hydroxybutanoyl-CoA <=> Acetoacetyl-CoA. (S)-3-Hydroxybutanoyl-CoA + NAD+ <=> Acetoacetyl-CoA + NADH + H+ (R01975, EC 1.1.1.35). Catalysed by 3-hydroxyacyl-CoA dehydrogenase: NU10_07780.
  Acetoacetyl-CoA <=> Acetyl-CoA. 2 Acetyl-CoA <=> CoA + Acetoacetyl-CoA (R00238, EC 2.3.1.16, 2.3.1.9). Catalysed by acetyl-CoA C-acetyltransferase: NU10_08090; acetyl-CoA acyltransferase: NU10_07790.
  Succinate <=> Succinyl-CoA. ATP + Succinate + CoA <=> ADP + Orthophosphate + Succinyl-CoA (R00405, EC 6.2.1.5). Catalysed by succinyl-CoA synthetase alpha subunit: sucD (NU10_05765); succinyl-CoA synthetase beta subunit: sucC (NU10_05885).
  2-Oxoglutarate <=> Isocitrate. Isocitrate + NADP+ <=> 2-Oxoglutarate + CO2 + NADPH + H+ (R00267, EC 1.1.1.42). Catalysed by isocitrate dehydrogenase: NU10_03250.
  Isocitrate <=> cis-Aconitate. Isocitrate <=> cis-Aconitate + H2O (R01900, EC 4.2.1.3). Catalysed by aconitate hydratase: NU10_06160; aconitate hydratase 2 / 2-methylisocitrate dehydratase: NU10_06170.
  cis-Aconitate <=> Citrate. Citrate <=> cis-Aconitate + H2O (R01325, EC 4.2.1.3). Catalysed by aconitate hydratase: NU10_06160; aconitate hydratase 2 / 2-methylisocitrate dehydratase: NU10_06170.
  (2S)-Ethylmalonyl-CoA <=> (2R)-Ethylmalonyl-CoA (R09979, EC 5.1.99.1). Catalysed by methylmalonyl-CoA/ethylmalonyl-CoA epimerase: mce.
  Oxaloacetate + Acetyl-CoA <=> Citrate. Citrate + CoA <=> Acetyl-CoA + H2O + Oxaloacetate (R00351, EC 2.3.3.1). Catalysed by citrate synthase: NU10_11045.
  Isocitrate <=> Oxalosuccinate. Isocitrate + NADP+ <=> Oxalosuccinate + NADPH + H+ (R01899, EC 1.1.1.42). Catalysed by isocitrate dehydrogenase: NU10_03250.
  Oxalosuccinate <=> 2-Oxoglutarate. Oxalosuccinate <=> 2-Oxoglutarate + CO2 (R00268, EC 1.1.1.42). Catalysed by isocitrate dehydrogenase: NU10_03250.
  5-Oxopentanoate <=> Glutarate. 5-Oxopentanoate + NAD+ + H2O <=> Glutarate + NADH + H+ (R02401, EC 1.2.1.20). Catalysed by succinate-semialdehyde dehydrogenase / glutarate-semialdehyde dehydrogenase: NU10_00825.
  Glutaryl-CoA <=> Crotonoyl-CoA. Glutaryl-CoA + Electron-transferring flavoprotein <=> Crotonoyl-CoA + Reduced electron-transferring flavoprotein + CO2 (R02488, EC 1.3.8.6). Catalysed by glutaryl-CoA dehydrogenase: NU10_10240.
  L-2-Aminoadipate 6-semialdehyde <=> L-2-Aminoadipate (R13037). Catalysed by L-aminoadipate-semialdehyde dehydrogenase: NU10_00770.
  Glycine <=> L-Serine. 5,10-Methylenetetrahydrofolate + Glycine + H2O <=> Tetrahydrofolate + L-Serine (R00945, EC 2.1.2.1). Catalysed by glycine hydroxymethyltransferase: glyA (NU10_06190).
  2-Phospho-D-glycerate <=> Phosphoenolpyruvate. 2-Phospho-D-glycerate <=> Phosphoenolpyruvate + H2O (R00658, EC 4.2.1.11). Catalysed by enolase 1/2/3: eno (NU10_11050).
  Phenylacetic acid <=> Phenylacetyl-CoA. ATP + Phenylacetic acid + CoA <=> AMP + Diphosphate + Phenylacetyl-CoA (R02539, EC 6.2.1.30). Catalysed by phenylacetate-CoA ligase: NU10_00175.
  Phenylacetyl-CoA <=> 2-(1,2-Epoxy-1,2-dihydrophenyl)acetyl-CoA. Phenylacetyl-CoA + Oxygen + NADPH + H+ <=> 2-(1,2-Epoxy-1,2-dihydrophenyl)acetyl-CoA + H2O + NADP+ (R09838, EC 1.14.13.149). Catalysed by ring-1,2-phenylacetyl-CoA epoxidase subunit PaaE: NU10_07950, NU10_12385.
  (3S)-3-Hydroxyadipyl-CoA <=> 3-Oxoadipyl-CoA. (3S)-3-Hydroxyadipyl-CoA + NAD+ <=> 3-Oxoadipyl-CoA + NADH + H+ (R06941, EC 1.1.1.157). Catalysed by 3-hydroxybutyryl-CoA dehydrogenase: NU10_05850.
  3-Oxoadipyl-CoA <=> Succinyl-CoA. Succinyl-CoA + Acetyl-CoA <=> CoA + 3-Oxoadipyl-CoA (R00829, EC 2.3.1.16). Catalysed by acetyl-CoA acyltransferase: NU10_07790.
  Acetate <=> Acetyl-CoA. ATP + Acetate + CoA <=> AMP + Diphosphate + Acetyl-CoA (R00235, EC 6.2.1.1). Catalysed by acetyl-CoA synthetase: acs (NU10_08910).
  10-Formyltetrahydrofolate <=> 5,10-Methenyltetrahydrofolate. 5,10-Methenyltetrahydrofolate + H2O <=> 10-Formyltetrahydrofolate + H+ (R01655, EC 3.5.4.9). Catalysed by methylenetetrahydrofolate dehydrogenase (NADP+) / methenyltetrahydrofolate cyclohydrolase: NU10_09205.
  5,10-Methenyltetrahydrofolate <=> 5,10-Methylenetetrahydrofolate. 5,10-Methylenetetrahydrofolate + NADP+ <=> 5,10-Methenyltetrahydrofolate + NADPH (R01220, EC 1.5.1.5). Catalysed by methylenetetrahydrofolate dehydrogenase (NADP+) / methenyltetrahydrofolate cyclohydrolase: NU10_09205.
  5,10-Methylenetetrahydrofolate <=> 5-Methyltetrahydrofolate. 5-Methyltetrahydrofolate + NAD+ <=> 5,10-Methylenetetrahydrofolate + NADH + H+ (R07168, EC 1.5.1.54). Catalysed by methylenetetrahydrofolate reductase (NADH): metF (NU10_10215).
  Maleic acid <=> Fumarate (R01087, EC 5.2.1.1). Catalysed by maleate isomerase: NU10_03175.
  L-Aspartate <=> 4-Phospho-L-aspartate. ATP + L-Aspartate <=> ADP + 4-Phospho-L-aspartate (R00480, EC 2.7.2.4). Catalysed by aspartate kinase: NU10_12505; bifunctional aspartokinase / homoserine dehydrogenase 1: thrA (NU10_10200).
  4-Phospho-L-aspartate <=> L-Aspartate 4-semialdehyde. L-Aspartate 4-semialdehyde + Orthophosphate + NADP+ <=> 4-Phospho-L-aspartate + NADPH + H+ (R02291, EC 1.2.1.11). Catalysed by aspartate-semialdehyde dehydrogenase: NU10_03325.
  D-Fructose 6-phosphate <=> D-Fructose 1,6-bisphosphate. ATP + D-Fructose 6-phosphate <=> ADP + D-Fructose 1,6-bisphosphate (R00756, EC 2.7.1.11). Catalysed by 6-phosphofructokinase 1: pfkA (NU10_07445).
  Oxaloacetate <=> Phosphoenolpyruvate. ATP + Oxaloacetate <=> ADP + Phosphoenolpyruvate + CO2 (R00341, EC 4.1.1.49). Catalysed by phosphoenolpyruvate carboxykinase (ATP): pckA (NU10_10435).
  (S)-Malate <=> Pyruvate + CO2. (S)-Malate + NADP+ <=> Pyruvate + CO2 + NADPH + H+ (R00216, EC 1.1.1.40). Catalysed by malate dehydrogenase (oxaloacetate-decarboxylating)(NADP+): NU10_09475.
  Sulfate <=> Adenylyl sulfate. ATP + Sulfate <=> Diphosphate + Adenylyl sulfate (R00529, EC 2.7.7.4). Catalysed by sulfate adenylyltransferase subunit 1: NU10_04805; sulfate adenylyltransferase subunit 2: cysD (NU10_04800).
  Adenylyl sulfate <=> 3'-Phosphoadenylyl sulfate. ATP + Adenylyl sulfate <=> ADP + 3'-Phosphoadenylyl sulfate (R00509, EC 2.7.1.25). Catalysed by adenylylsulfate kinase: cysC (NU10_04795).
  Thiosulfate <=> Tetrathionate. 2 Thiosulfate + Decylubiquinone <=> Tetrathionate + Decylubiquinol (R07177, EC 1.8.5.2). Catalysed by thiosulfate dehydrogenase (quinone): NU10_07155.
  (Z)-But-2-ene-1,2,3-tricarboxylate <=> (2S,3R)-3-Hydroxybutane-1,2,3-tricarboxylate. (2S,3R)-3-Hydroxybutane-1,2,3-tricarboxylate <=> (Z)-But-2-ene-1,2,3-tricarboxylate + H2O (R04425, EC 4.2.1.99). Catalysed by aconitate hydratase 2 / 2-methylisocitrate dehydratase: NU10_06170; aconitate hydratase A / 2-methylisocitrate dehydratase: NU10_06160.
  (S)-Malate <=> Oxaloacetate. (S)-Malate + Quinone <=> Oxaloacetate + Hydroquinone (R00361, EC 1.1.5.4). Catalysed by malate dehydrogenase (quinone): mqo (NU10_07420).
  Succinate <=> Succinyl-CoA. Succinyl-CoA + Acetate <=> Acetyl-CoA + Succinate (R10343, EC 2.8.3.18). Catalysed by succinyl-CoA:acetate CoA-transferase: NU10_06660.
  Fumarate + Acetoacetate <=> 4-Fumarylacetoacetate. Acetoacetate + Fumarate <=> 4-Fumarylacetoacetate + H2O (R01364, EC 3.7.1.2). Catalysed by fumarylacetoacetase: fahA (NU10_06185).
  Pyruvate <=> Phosphoenolpyruvate. ATP + Pyruvate <=> ADP + Phosphoenolpyruvate (R00200, EC 2.7.1.40). Catalysed by pyruvate kinase: pyk (NU10_01475).
  Pyruvate <=> Acetyl-CoA. Pyruvate + CoA + NAD+ <=> Acetyl-CoA + CO2 + NADH + H+ (R00209, EC 1.2.1.104). Catalysed by pyruvate dehydrogenase E1 component subunit alpha: pdhA (NU10_12160); pyruvate dehydrogenase E1 component subunit beta: NU10_09400; dihydrolipoyl dehydrogenase: lpdA (NU10_04670), lpdA (NU10_06510); pyruvate dehydrogenase E2 component (dihydrolipoyllysine-residue acetyltransferase): NU10_12155.
  Succinate semialdehyde <=> Succinate. Succinate semialdehyde + NAD+ + H2O <=> Succinate + NADH + H+ (R00713, EC 1.2.1.16). Catalysed by succinate-semialdehyde dehydrogenase / glutarate-semialdehyde dehydrogenase: NU10_00825.
  Succinate semialdehyde <=> Succinate. Succinate semialdehyde + NADP+ + H2O <=> Succinate + NADPH + H+ (R00714, EC 1.2.1.16, 1.2.1.79). Catalysed by succinate-semialdehyde dehydrogenase / glutarate-semialdehyde dehydrogenase: NU10_00825.
  (S)-3-Hydroxybutanoyl-CoA <=> Acetoacetyl-CoA. (S)-3-Hydroxybutanoyl-CoA + NADP+ <=> Acetoacetyl-CoA + NADPH + H+ (R01976, EC 1.1.1.157). Catalysed by 3-hydroxybutyryl-CoA dehydrogenase: NU10_05850.
  2-Oxoglutarate <=> Succinyl-CoA. 2-Oxoglutarate + CoA + NAD+ <=> Succinyl-CoA + CO2 + NADH + H+ (R08549, EC 1.2.1.105). Catalysed by 2-oxoglutarate dehydrogenase E1 component: NU10_02885; dihydrolipoyl dehydrogenase: lpdA; 2-oxoglutarate dehydrogenase E2 component (dihydrolipoamide succinyltransferase): odhB (NU10_02880), NU10_07645.
  L-Glutamate <=> L-Glutamyl-tRNA(Glu). tRNA(Glu) + L-Glutamate + ATP <=> L-Glutamyl-tRNA(Glu) + Diphosphate + AMP (R05578, EC 6.1.1.17). Catalysed by glutamyl-tRNA synthetase: gltX (NU10_00180).
  L-Glutamyl-tRNA(Glu) <=> (S)-4-Amino-5-oxopentanoate. L-Glutamyl-tRNA(Glu) + NADPH + H+ <=> (S)-4-Amino-5-oxopentanoate + tRNA(Glu) + NADP+ (R04109, EC 1.2.1.70). Catalysed by glutamyl-tRNA reductase: hemA (NU10_10865).
  (S)-4-Amino-5-oxopentanoate <=> 5-Aminolevulinate. 5-Aminolevulinate <=> (S)-4-Amino-5-oxopentanoate (R02272, EC 5.4.3.8). Catalysed by glutamate-1-semialdehyde 2,1-aminomutase: hemL (NU10_01245).
  5-Aminolevulinate <=> Porphobilinogen. 2 5-Aminolevulinate <=> Porphobilinogen + 2 H2O (R00036, EC 4.2.1.24). Catalysed by porphobilinogen synthase: hemB (NU10_10910).
  Porphobilinogen <=> Hydroxymethylbilane. 4 Porphobilinogen + H2O <=> Hydroxymethylbilane + 4 Ammonia (R00084, EC 2.5.1.61). Catalysed by hydroxymethylbilane synthase: hemC (NU10_10870).
  Hydroxymethylbilane <=> Uroporphyrinogen III. Hydroxymethylbilane <=> Uroporphyrinogen III + H2O (R03165, EC 4.2.1.75). Catalysed by uroporphyrinogen-III synthase: NU10_10385, NU10_10880.
  3-Phospho-D-glycerate <=> 3-Phosphonooxypyruvate. 3-Phospho-D-glycerate + NAD+ <=> 3-Phosphonooxypyruvate + NADH + H+ (R01513, EC 1.1.1.95). Catalysed by D-3-phosphoglycerate dehydrogenase / 2-oxoglutarate reductase: NU10_01280.
  D-Ribose 5-phosphate <=> 5-Phospho-alpha-D-ribose 1-diphosphate. ATP + D-Ribose 5-phosphate <=> AMP + 5-Phospho-alpha-D-ribose 1-diphosphate (R01049, EC 2.7.6.1). Catalysed by ribose-phosphate pyrophosphokinase: NU10_01505.
  L-Serine <=> 5,10-Methylenetetrahydromethanopterin. L-Serine + 5,6,7,8-Tetrahydromethanopterin <=> 5,10-Methylenetetrahydromethanopterin + Glycine + H2O (R09099, EC 2.1.2.1). Catalysed by glycine hydroxymethyltransferase: glyA.
  2-Phospho-D-glycerate <=> 3-Phospho-D-glycerate (R01518, EC 5.4.2.12). Catalysed by 2,3-bisphosphoglycerate-independent phosphoglycerate mutase: gpmI (NU10_02235).
  alpha-D-Glucose 6-phosphate <=> beta-D-Fructose 6-phosphate (R02740, EC 5.3.1.9). Catalysed by glucose-6-phosphate isomerase: pgi.
  Homogentisate <=> 4-Maleylacetoacetate. Homogentisate + Oxygen <=> 4-Maleylacetoacetate (R02519, EC 1.13.11.5). Catalysed by homogentisate 1,2-dioxygenase: NU10_01125.
  2,5-Dihydroxybenzoate <=> Maleylpyruvate. 2,5-Dihydroxybenzoate + Oxygen <=> Maleylpyruvate (R02656, EC 1.13.11.4). Catalysed by gentisate 1,2-dioxygenase: NU10_03195.
  4-Hydroxybenzoate <=> 4-Hydroxybenzoyl-CoA. 4-Hydroxybenzoyl-CoA + H2O <=> 4-Hydroxybenzoate + CoA (R01301, EC 3.1.2.23). Catalysed by 4-hydroxybenzoyl-CoA thioesterase: NU10_03210.
  L-Aspartate 4-semialdehyde <=> (2S,4S)-4-Hydroxy-2,3,4,5-tetrahydrodipicolinate. L-Aspartate 4-semialdehyde + Pyruvate <=> (2S,4S)-4-Hydroxy-2,3,4,5-tetrahydrodipicolinate + H2O (R10147, EC 4.3.3.7). Catalysed by 4-hydroxy-tetrahydrodipicolinate synthase: dapA (NU10_03140).
  3-Hydroxypimeloyl-CoA <=> 3-Oxopimeloyl-CoA. 3-Hydroxypimeloyl-CoA + NAD+ <=> 3-Oxopimeloyl-CoA + NADH + H+ (R05305, EC 1.1.1.35). Catalysed by 3-hydroxyacyl-CoA dehydrogenase: NU10_07780.
  3-Oxopimeloyl-CoA <=> Glutaryl-CoA. 3-Oxopimeloyl-CoA + CoA <=> Glutaryl-CoA + Acetyl-CoA (R05586, EC 2.3.1.16). Catalysed by acetyl-CoA acyltransferase: NU10_07790.
  Ammonia <=> L-Glutamine. ATP + L-Glutamate + Ammonia <=> ADP + Orthophosphate + L-Glutamine (R00253, EC 6.3.1.2). Catalysed by glutamine synthetase: NU10_06025.
  3'-Phosphoadenylyl sulfate <=> Adenylyl sulfate. 3'-Phosphoadenylyl sulfate + H2O <=> Adenylyl sulfate + Orthophosphate (R00508, EC 3.1.3.7). Catalysed by 3'(2'), 5'-bisphosphate nucleotidase: cysQ (NU10_04785); bifunctional oligoribonuclease and PAP phosphatase NrnA: NU10_07000.
  O-Succinyl-L-homoserine + Hydrogen sulfide <=> L-Homocysteine + Succinate (R01288, EC 2.5.1.-). Catalysed by O-succinylhomoserine sulfhydrylase: NU10_10205.
  Anthranilate <=> Anthraniloyl-CoA. ATP + Anthranilate + CoA <=> AMP + Diphosphate + Anthraniloyl-CoA (R00982, EC 6.2.1.32). Catalysed by 2-aminobenzoate-CoA ligase: NU10_03215.
  Anthraniloyl-CoA <=> 2-Amino-5-oxocyclohex-1-enecarbonyl-CoA. Anthraniloyl-CoA + Oxygen + 2 NADH + 2 H+ <=> 2-Amino-5-oxocyclohex-1-enecarbonyl-CoA + H2O + 2 NAD+ (R03998, EC 1.14.13.40). Catalysed by anthraniloyl-CoA monooxygenase: NU10_03225.
  Anthraniloyl-CoA <=> 2-Amino-5-oxocyclohex-1-enecarbonyl-CoA. Anthraniloyl-CoA + Oxygen + 2 NADPH + 2 H+ <=> 2-Amino-5-oxocyclohex-1-enecarbonyl-CoA + H2O + 2 NADP+ (R03999, EC 1.14.13.40). Catalysed by anthraniloyl-CoA monooxygenase: NU10_03225.
  UDP-glucose <=> UDP-glucuronate. UDP-glucose + H2O + 2 NAD+ <=> UDP-glucuronate + 2 NADH + 2 H+ (R00286, EC 1.1.1.22). Catalysed by UDPglucose 6-dehydrogenase: NU10_04735.
  Ethanol <=> Acetaldehyde. Ethanol + NADP+ <=> Acetaldehyde + NADPH + H+ (R00746, EC 1.1.1.2). Catalysed by alcohol dehydrogenase (NADP+): NU10_00650.
  D-Fructose 1-phosphate <=> Glycerone phosphate. D-Fructose 1-phosphate <=> Glycerone phosphate + D-Glyceraldehyde (R02568, EC 4.1.2.13). Catalysed by fructose-bisphosphate aldolase, class II: fbaA.
  D-Glucose 1-phosphate <=> alpha-D-Glucose 6-phosphate (R00959, EC 5.4.2.2). Catalysed by phosphoglucomutase: NU10_08280.
  Butanoyl-CoA <=> Crotonoyl-CoA. Butanoyl-CoA + NAD+ <=> Crotonoyl-CoA + NADH + H+ (R01171, EC 1.3.1.44). Catalysed by enoyl-[acyl-carrier protein] reductase / trans-2-enoyl-CoA reductase (NAD+): NU10_08320.
  Pyridoxamine <=> Pyridoxal. Pyridoxamine + H2O + Oxygen <=> Pyridoxal + Ammonia + Hydrogen peroxide (R01710, EC 1.4.3.5). Catalysed by pyridoxamine 5'-phosphate oxidase: pdxH (NU10_07145).
  Pyridoxine <=> Pyridoxal. Pyridoxine + Oxygen <=> Pyridoxal + Hydrogen peroxide (R01711, EC 1.4.3.5). Catalysed by pyridoxamine 5'-phosphate oxidase: pdxH.
  L-Homoserine <=> L-Aspartate 4-semialdehyde. L-Homoserine + NAD+ <=> L-Aspartate 4-semialdehyde + NADH + H+ (R01773, EC 1.1.1.3). Catalysed by bifunctional aspartokinase / homoserine dehydrogenase 1: thrA.
  L-Homoserine <=> L-Aspartate 4-semialdehyde. L-Homoserine + NADP+ <=> L-Aspartate 4-semialdehyde + NADPH + H+ (R01775, EC 1.1.1.3). Catalysed by bifunctional aspartokinase / homoserine dehydrogenase 1: thrA.
  LL-2,6-Diaminoheptanedioate <=> meso-2,6-Diaminoheptanedioate (R02735, EC 5.1.1.7). Catalysed by diaminopimelate epimerase: dapF (NU10_02990).
  meso-2,6-Diaminoheptanedioate <=> L-Lysine. meso-2,6-Diaminoheptanedioate <=> L-Lysine + CO2 (R00451, EC 4.1.1.20). Catalysed by diaminopimelate decarboxylase: NU10_02355, lysA (NU10_07600).
  D-Allose 6-phosphate <=> D-Allulose 6-phosphate (R09030, EC 5.3.1.6). Catalysed by ribose 5-phosphate isomerase B: rpiB.
  3-Hydroxy-3-(4-methylpent-3-en-1-yl)glutaryl-CoA <=> 7-Methyl-3-oxo-6-octenoyl-CoA. 3-Hydroxy-3-(4-methylpent-3-en-1-yl)glutaryl-CoA <=> 7-Methyl-3-oxo-6-octenoyl-CoA + Acetate (R08090, EC 4.1.3.4). Catalysed by hydroxymethylglutaryl-CoA lyase: NU10_04880.
  7-Methyl-3-oxo-6-octenoyl-CoA <=> 5-Methylhex-4-enoyl-CoA + Acetyl-CoA. 7-Methyl-3-oxo-6-octenoyl-CoA + CoA <=> 5-Methylhex-4-enoyl-CoA + Acetyl-CoA (R08091, EC 2.3.1.16). Catalysed by acetyl-CoA acyltransferase: NU10_07790.
  5-Methyl-3-oxo-4-hexenoyl-CoA <=> 3-Methylcrotonyl-CoA. 5-Methyl-3-oxo-4-hexenoyl-CoA + CoA <=> 3-Methylcrotonyl-CoA + Acetyl-CoA (R08095, EC 2.3.1.16). Catalysed by acetyl-CoA acyltransferase: NU10_07790.
  O-Phospho-L-serine <=> 3-Phosphonooxypyruvate. O-Phospho-L-serine + 2-Oxoglutarate <=> 3-Phosphonooxypyruvate + L-Glutamate (R04173, EC 2.6.1.52). Catalysed by phosphoserine aminotransferase: serC (NU10_06810).
  2,3,4,5-Tetrahydrodipicolinate <=> (2S,4S)-4-Hydroxy-2,3,4,5-tetrahydrodipicolinate. 2,3,4,5-Tetrahydrodipicolinate + NAD+ + H2O <=> (2S,4S)-4-Hydroxy-2,3,4,5-tetrahydrodipicolinate + NADH + H+ (R04198, EC 1.17.1.8). Catalysed by 4-hydroxy-tetrahydrodipicolinate reductase: dapB (NU10_03940).
  2,3,4,5-Tetrahydrodipicolinate <=> (2S,4S)-4-Hydroxy-2,3,4,5-tetrahydrodipicolinate. 2,3,4,5-Tetrahydrodipicolinate + NADP+ + H2O <=> (2S,4S)-4-Hydroxy-2,3,4,5-tetrahydrodipicolinate + NADPH + H+ (R04199, EC 1.17.1.8). Catalysed by 4-hydroxy-tetrahydrodipicolinate reductase: dapB.
  2,3,4,5-Tetrahydrodipicolinate <=> N-Succinyl-2-L-amino-6-oxoheptanedioate. Succinyl-CoA + 2,3,4,5-Tetrahydrodipicolinate + H2O <=> CoA + N-Succinyl-2-L-amino-6-oxoheptanedioate (R04365, EC 2.3.1.117). Catalysed by 2,3,4,5-tetrahydropyridine-2,6-dicarboxylate N-succinyltransferase: NU10_05455.
  N-Succinyl-LL-2,6-diaminoheptanedioate <=> N-Succinyl-2-L-amino-6-oxoheptanedioate. N-Succinyl-LL-2,6-diaminoheptanedioate + 2-Oxoglutarate <=> N-Succinyl-2-L-amino-6-oxoheptanedioate + L-Glutamate (R04475, EC 2.6.1.17). Catalysed by acetylornithine/N-succinyldiaminopimelate aminotransferase: NU10_08620.
  Benzoylacetyl-CoA <=> Benzoyl-CoA. Benzoylacetyl-CoA + CoA <=> Benzoyl-CoA + Acetyl-CoA (R05506, EC 2.3.1.16). Catalysed by acetyl-CoA acyltransferase: NU10_07790.
  Phenylacetonitrile <=> Phenylacetic acid. Phenylacetonitrile + 2 H2O <=> Phenylacetic acid + Ammonia (R07855, EC 3.5.5.1). Catalysed by nitrilase: NU10_03205.
  Benzonitrile <=> Benzoate. Benzonitrile + 2 H2O <=> Benzoate + Ammonia (R05591, EC 3.5.5.1). Catalysed by nitrilase: NU10_03205.
  3,24-Dioxocholest-4-en-26-oyl-CoA <=> 3-Oxochol-4-en-24-oyl-CoA. 3,24-Dioxocholest-4-en-26-oyl-CoA + CoA <=> 3-Oxochol-4-en-24-oyl-CoA + Propanoyl-CoA (R13467, EC 2.3.1.16). Catalysed by acetyl-CoA acyltransferase: NU10_07790.
  3,22-Dioxochol-4-en-24-oyl-CoA <=> 3-Oxopregnene-20-carboxyl-CoA. 3,22-Dioxochol-4-en-24-oyl-CoA + CoA <=> 3-Oxopregnene-20-carboxyl-CoA + Acetyl-CoA (R13471, EC 2.3.1.16). Catalysed by acetyl-CoA acyltransferase: NU10_07790.
  3-[(3aS,4S,5R,7aS)-5-Hydroxy-7a-methyl-1-oxooctahydro-1H-inden-4-yl]-3-oxopropanoyl-CoA <=> (3aS,4S,5R,7aS)-5-Hydroxy-7a-methyl-1-oxooctahydro-1H-indene-4-carboxyl-CoA + Acetyl-CoA. 3-[(3aS,4S,5R,7aS)-5-Hydroxy-7a-methyl-1-oxooctahydro-1H-inden-4-yl]-3-oxopropanoyl-CoA + CoA <=> (3aS,4S,5R,7aS)-5-Hydroxy-7a-methyl-1-oxooctahydro-1H-indene-4-carboxyl-CoA + Acetyl-CoA (R13479, EC 2.3.1.16). Catalysed by acetyl-CoA acyltransferase: NU10_07790.
  9-Carboxy-6-methyl-3,7-dioxononanoyl-CoA <=> 7-Carboxy-4-methyl-5-oxoheptanoyl-CoA. 9-Carboxy-6-methyl-3,7-dioxononanoyl-CoA + CoA <=> 7-Carboxy-4-methyl-5-oxoheptanoyl-CoA + Acetyl-CoA (R13483, EC 2.3.1.16). Catalysed by acetyl-CoA acyltransferase: NU10_07790.

Other genes on the map:
  NU10_10250: 2Fe-2S iron-sulfur cluster-binding protein [K04755]

The pathway described above: Microbial metabolism in diverse environments - Flavobacterium dauae
KEGG pathway fda01120
Class: Pathway map

Modules complete in this genome:
  Pentose phosphate pathway, non-oxidative phase, fructose-6P => ribose-5P (M00007)

Related pathways:
  Glycolysis / Gluconeogenesis; Citrate cycle (TCA cycle); Pentose phosphate pathway; Fructose and mannose metabolism; Purine metabolism; Glycine, serine and threonine metabolism; Lysine biosynthesis; Lysine degradation; Tyrosine metabolism; Phenylalanine metabolism; Benzoate degradation; Inositol phosphate metabolism; Pyruvate metabolism; Aminobenzoate degradation; Glyoxylate and dicarboxylate metabolism; Styrene degradation; Methane metabolism; Carbon fixation by Calvin cycle; Other carbon fixation pathways; Vitamin B6 metabolism; Nicotinate and nicotinamide metabolism; Pinene, camphor and geraniol degradation; Nitrogen metabolism; Sulfur metabolism
